Transport, extracellular in Staphylococcus aureus M0350 (part 2 of 2)
Subsystem of AGORA2 Staphylococcus aureus M0350, a genome-scale metabolic model of Staphylococcus aureus M0350, version 2.01. It holds 190 reactions and 146 genes.

reaction | equation | compartment | EC | gene rule | PMID
GLYPROabc: Glycyl-L-proline transport via ABC system | ATP [cytosol] + Glycylproline [extracellular space] + Water [cytosol] → ADP [cytosol] + Glycylproline [cytosol] + proton [cytosol] + hydrogenphosphate [cytosol] | several | - | (UGU_RS11655 or UGU_RS11635) or (UGU_RS11665 or UGU_RS11625) or (UGU_RS11630 or UGU_RS11650) or UGU_RS05775 or (UGU_RS11645 or UGU_RS08095 or UGU_RS11640) | -
GLYTYRabc: Glycyl-L-tyrosine transport via ABC system | ATP [cytosol] + Glycyl-L-tyrosine [extracellular space] + Water [cytosol] → ADP [cytosol] + Glycyl-L-tyrosine [cytosol] + proton [cytosol] + hydrogenphosphate [cytosol] | several | - | (UGU_RS11635 or UGU_RS11655) or (UGU_RS11625 or UGU_RS11665) or (UGU_RS11630 or UGU_RS11650) or UGU_RS05775 or (UGU_RS11645 or UGU_RS08095 or UGU_RS11640) | -
GLYt2r: Glycine Reversible Transport via Proton Symport | Glycine [extracellular space] + proton [extracellular space] ⇌ Glycine [cytosol] + proton [cytosol] | several | - | 1158523.3.2259_7.peg or 1158523.3.294_7.peg | -
H2Ot: H2O Transport via Diffusion | Water [extracellular space] ⇌ Water [cytosol] | several | - | - | -
H2St: h2s transport (diffusion) | Hydrogen sulfide [extracellular space] ⇌ Hydrogen sulfide [cytosol] | several | - | - | -
HEMEti: Heme transport via ABC system | ATP [cytosol] + Water [cytosol] + Protoheme [extracellular space] → ADP [cytosol] + proton [cytosol] + Protoheme [cytosol] + hydrogenphosphate [cytosol] | several | 3.6.3.41 | (UGU_RS04375 or UGU_RS11870 or UGU_RS07495) and UGU_RS04370 and UGU_RS04365 | -
HG2abc: Mercury (Hg+2) ABC transporter | ATP [cytosol] + Water [cytosol] + Hg2+ [cytosol] → ADP [cytosol] + proton [cytosol] + Hg2+ [extracellular space] + hydrogenphosphate [cytosol] | several | - | UGU_RS06215 | -
HISCAT1: Transport of L-Histidine by Y+ Transporter | L-histidine [cytosol] ⇌ L-histidine [extracellular space] | several | - | 1158523.3.173_16.peg | -
ILEt2r: L-isoleucine reversible transport via proton symport | proton [extracellular space] + L-isoleucine [extracellular space] ⇌ proton [cytosol] + L-isoleucine [cytosol] | several | - | UGU_RS08435 or UGU_RS07845 or UGU_RS13700 | -
ILEt4: Transport of L-Isoleucine  via Sodium Symport | L-isoleucine [extracellular space] + Sodium [extracellular space] → L-isoleucine [cytosol] + Sodium [cytosol] | several | - | 1158523.3.1910_27.peg | -
INSt2: Inosine Transport in via Proton Symport, Reversible | proton [extracellular space] + Inosine [extracellular space] ⇌ proton [cytosol] + Inosine [cytosol] | several | - | UGU_RS09445 | -
LACpts: Lactose transport via PEP:Pyr PTS | Lactose [extracellular space] + Phosphoenolpyruvate [cytosol] → Lactose 6-phosphate [cytosol] + Pyruvate [cytosol] | several | 2.8.3.1 | UGU_RS04440 or UGU_RS04445 or UGU_RS04440 | -
LEUt2r: L-leucine reversible transport via proton symport | proton [extracellular space] + L-leucine [extracellular space] ⇌ proton [cytosol] + L-leucine [cytosol] | several | - | UGU_RS13700 or UGU_RS07845 or UGU_RS08435 | -
LEUt4: Transport of L-Leucine via Sodium Symport | L-leucine [extracellular space] + Sodium [extracellular space] → L-leucine [cytosol] + Sodium [cytosol] | several | - | 1158523.3.1910_27.peg | -
LYSt3: L-lysine transport out via proton antiport (cytoplasm to extracellular) | proton [extracellular space] + L-lysine [cytosol] → proton [cytosol] + L-lysine [extracellular space] | several | - | UGU_RS10820 | -
L_LACt2r: L-Lactate Reversible Transport via Proton Symport | proton [extracellular space] + L-lactate [extracellular space] ⇌ proton [cytosol] + L-lactate [cytosol] | several | - | UGU_RS07470 or UGU_RS05285 | -
MALNAt: na1[c]/malate symporter | L-malate [extracellular space] + Sodium [extracellular space] ⇌ L-malate [cytosol] + Sodium [cytosol] | several | - | UGU_RS06890 | -
MALt2r: L-malate reversible transport via proton symport | proton [extracellular space] + L-malate [extracellular space] ⇌ proton [cytosol] + L-malate [cytosol] | several | - | UGU_RS06890 | -
MALTHXabc: maltohexaose transport via ABC system | ATP [cytosol] + Water [cytosol] + Maltohexaose [extracellular space] → ADP [cytosol] + proton [cytosol] + Maltohexaose [cytosol] + hydrogenphosphate [cytosol] | several | - | UGU_RS07990 or UGU_RS07995 or UGU_RS07980 or UGU_RS07985 | -
MALTTRabc: Maltotriose transport via ABC system | ATP [cytosol] + Water [cytosol] + maltotriose [extracellular space] → ADP [cytosol] + proton [cytosol] + maltotriose [cytosol] + hydrogenphosphate [cytosol] | several | 3.6.3 | UGU_RS07985 and UGU_RS07990 and UGU_RS07980 and UGU_RS07995 | -
MALTabc: maltose transport via ABC system | ATP [cytosol] + Water [cytosol] + Maltose [extracellular space] → ADP [cytosol] + proton [cytosol] + Maltose [cytosol] + hydrogenphosphate [cytosol] | several | 3.6.3.19 | UGU_RS07980 or UGU_RS07980 or (UGU_RS07995 and UGU_RS07990 and UGU_RS07985) | -
MALTpts: maltose transport via PEP:Pyr PTS | Maltose [extracellular space] + Phosphoenolpyruvate [cytosol] → Maltose 6-phosphate [cytosol] + Pyruvate [cytosol] | several | - | UGU_RS08120 and UGU_RS12100 and UGU_RS08120 and unknown gene | -
MAN6Pt6_2: Mannose-6-phosphate transport via phosphate antiport | D-Mannose 6-phosphate [extracellular space] + 2 hydrogenphosphate [cytosol] → D-Mannose 6-phosphate [cytosol] + 2 hydrogenphosphate [extracellular space] | several | - | UGU_RS08020 | -
MANabc: mannose transport via ABC transporter | ATP [cytosol] + Water [cytosol] + D-Mannose [extracellular space] → ADP [cytosol] + proton [cytosol] + D-Mannose [cytosol] + hydrogenphosphate [cytosol] | several | - | - | -
MANpts: D-mannose transport via PEP:Pyr PTS | D-Mannose [extracellular space] + Phosphoenolpyruvate [cytosol] → D-Mannose 6-phosphate [cytosol] + Pyruvate [cytosol] | several | - | UGU_RS06630 and UGU_RS06630 and UGU_RS12100 and UGU_RS06630 and unknown gene | -
METALAabc: L-methionyl-L-alanine transport via ABC system | ATP [cytosol] + Water [cytosol] + L-methionyl-L-alanine [extracellular space] → ADP [cytosol] + proton [cytosol] + L-methionyl-L-alanine [cytosol] + hydrogenphosphate [cytosol] | several | - | (UGU_RS11655 or UGU_RS11635) or (UGU_RS11665 or UGU_RS11625) or (UGU_RS11630 or UGU_RS11650) or UGU_RS05775 or (UGU_RS11640 or UGU_RS11645 or UGU_RS08095) | -
METDabc: D-methionine transport via ABC system | ATP [cytosol] + Water [cytosol] + D-Methionine [extracellular space] → ADP [cytosol] + proton [cytosol] + D-Methionine [cytosol] + hydrogenphosphate [cytosol] | several | - | (UGU_RS09065 or UGU_RS10885) and (UGU_RS10890 or UGU_RS09070) and unknown gene | -
METSOX1abc: L-methionine S-oxide transport via ABC system | ATP [cytosol] + Water [cytosol] + L-Methionine Sulfoxide [extracellular space] → ADP [cytosol] + proton [cytosol] + L-Methionine Sulfoxide [cytosol] + hydrogenphosphate [cytosol] | several | - | unknown gene and (UGU_RS10890 or UGU_RS09070) and (UGU_RS09065 or UGU_RS10885) | -
METSOX2abc: L-methionine R-oxide transport via ABC system | ATP [cytosol] + Water [cytosol] + L-methionine-R-sulfoxide [extracellular space] → ADP [cytosol] + proton [cytosol] + L-methionine-R-sulfoxide [cytosol] + hydrogenphosphate [cytosol] | several | - | (UGU_RS10885 or UGU_RS09065) and unknown gene and (UGU_RS10890 or UGU_RS09070) | -
METabc: L-methionine transport via ABC system | ATP [cytosol] + Water [cytosol] + L-methionine [extracellular space] → ADP [cytosol] + proton [cytosol] + L-methionine [cytosol] + hydrogenphosphate [cytosol] | several | - | 1158523.3.1341_23.peg or 1158523.3.534_28.peg or 1158523.3.536_26.peg or 1158523.3.992_23.peg | -
METt2r: L-methionine reversible transport via proton symport | proton [extracellular space] + L-methionine [extracellular space] ⇌ proton [cytosol] + L-methionine [cytosol] | several | - | 1158523.3.183.peg | -
MK8t: Menaquinone Secretion/ Uptake (Menaquinone 8) | Menaquinone 8 [cytosol] ⇌ Menaquinone 8 [extracellular space] | several | - | - | -
MNLpts: mannitol transport via PEP:Pyr PTS | D-Mannitol [extracellular space] + Phosphoenolpyruvate [cytosol] → D-Mannitol 1-phosphate [cytosol] + Pyruvate [cytosol] | several | - | unknown gene and UGU_RS04235 and UGU_RS04245 and UGU_RS12100 and UGU_RS04235 | -
MNabc: manganese transport via ABC system | ATP [cytosol] + Water [cytosol] + Mn2+ [extracellular space] → ADP [cytosol] + proton [cytosol] + Mn2+ [cytosol] + hydrogenphosphate [cytosol] | several | 3.6.3.35 | UGU_RS09990 and UGU_RS09980 and UGU_RS09985 and unknown gene | -
MNt2: manganese transport in via proton symport | proton [extracellular space] + Mn2+ [extracellular space] → proton [cytosol] + Mn2+ [cytosol] | several | - | UGU_RS12205 | -
MQN7te: Menaquinone 7 secretion | Menaquinone 7 [cytosol] → Menaquinone 7 [extracellular space] | several | - | - | -
NACt2r: Nicotinic acid transport by proton symport reversible | proton [cytosol] + Nicotinate [cytosol] ⇌ proton [extracellular space] + Nicotinate [extracellular space] | several | - | - | -
NAt3: sodium transport out via proton antiport | proton [extracellular space] + Sodium [cytosol] → proton [cytosol] + Sodium [extracellular space] | several | - | (UGU_RS05640 or UGU_RS09975 or UGU_RS11735) or (UGU_RS04955 and (UGU_RS09975 or UGU_RS05640 or UGU_RS11735)) | -
NCAMt2r: Nicotinamide transport by proton symport reversible | proton [cytosol] + Nicotinamide [cytosol] ⇌ proton [extracellular space] + Nicotinamide [extracellular space] | several | - | - | -
NH4tb: Transport of Ammonium ion | Ammonium [extracellular space] ⇌ Ammonium [cytosol] | several | 3.2.1.18 | - | -
NIabc: nickel transport via ABC system | ATP [cytosol] + Water [cytosol] + nickel [extracellular space] → ADP [cytosol] + proton [cytosol] + nickel [cytosol] + hydrogenphosphate [cytosol] | several | 3.6.3.24 | UGU_RS06905 | -
NO3t2: nitrate transport in via proton symport | proton [extracellular space] + Nitrate [extracellular space] → proton [cytosol] + Nitrate [cytosol] | several | - | UGU_RS05385 | -
NO3t7: nitrate transport in via nitrite antiport | Nitrite [cytosol] + Nitrate [extracellular space] → Nitrite [extracellular space] + Nitrate [cytosol] | several | - | 1158523.3.245_15.peg | -
O2t5i: O2 transport in via diffusion | O2 [extracellular space] → O2 [cytosol] | several | - | - | -
PBt: Lead (Pb+2) ABC transporter | ATP [cytosol] + Water [cytosol] + Lead [cytosol] → ADP [cytosol] + proton [cytosol] + Lead [extracellular space] + hydrogenphosphate [cytosol] | several | - | UGU_RS06215 | -
PIMEtr: pimelate transport via diffusion, reversible | Pimelate [extracellular space] ⇌ Pimelate [cytosol] | several | - | - | -
PIabc: phosphate transport via ABC system | ATP [cytosol] + Water [cytosol] + hydrogenphosphate [extracellular space] → ADP [cytosol] + proton [cytosol] + 2 hydrogenphosphate [cytosol] | several | 3.6.3.27 | UGU_RS13600 and UGU_RS13595 and UGU_RS13610 and UGU_RS13605 | -
PIt6bi: PIt6b irreversible | proton [extracellular space] + hydrogenphosphate [extracellular space] → proton [cytosol] + hydrogenphosphate [cytosol] | several | - | UGU_RS10140 | -
PIt7ir | 3 Sodium [extracellular space] + hydrogenphosphate [extracellular space] → 3 Sodium [cytosol] + hydrogenphosphate [cytosol] | several | - | UGU_RS07445 | -
PNTOt4: Pantothenate sodium symporter | Sodium [extracellular space] + (R)-Pantothenate [extracellular space] → Sodium [cytosol] + (R)-Pantothenate [cytosol] | several | - | 1158523.3.2461_1.peg | -
PPIt2e: Diphosphate export via proton symport | proton [cytosol] + Diphosphate [cytosol] → proton [extracellular space] + Diphosphate [extracellular space] | several | - | UGU_RS10140 | -
PROPAT4te: Transport of Proline via Pat4 | L-proline [extracellular space] ⇌ L-proline [cytosol] | several | - | UGU_RS09705 | -
PROt2: L proline transport in via proton symport | proton [extracellular space] + L-proline [extracellular space] → proton [cytosol] + L-proline [cytosol] | several | - | UGU_RS09705 | -
PROt4: Na+/Proline-L Symporter | Sodium [extracellular space] + L-proline [extracellular space] → Sodium [cytosol] + L-proline [cytosol] | several | - | UGU_RS16580 | -
PTRCabc: Putrescine-ABC transport | ATP [cytosol] + Water [cytosol] + Putrescine [extracellular space] → ADP [cytosol] + proton [cytosol] + hydrogenphosphate [cytosol] + Putrescine [cytosol] | several | 3.6.3.31 | unknown genes and UGU_RS12190 and UGU_RS12185 and unknown gene and UGU_RS12180 and UGU_RS12175 | -
RIBFLVt2r: riboflavin transport in via proton symport reversible | proton [extracellular space] + Riboflavin [extracellular space] ⇌ proton [cytosol] + Riboflavin [cytosol] | several | - | UGU_RS14065 | -
SALCpts: salicin transport via PEP:Pyr PTS | Phosphoenolpyruvate [cytosol] + Salicin [extracellular space] → Pyruvate [cytosol] + Salicin 6-phosphate [cytosol] | several | - | unknown genes and UGU_RS12100 and unknown gene | -
SBTpts: D sorbitol transport via PEPPyr PTS | Phosphoenolpyruvate [cytosol] + D-glucitol [extracellular space] → Pyruvate [cytosol] + D-Sorbitol 6-phosphate [cytosol] | several | - | UGU_RS12100 and unknown genes | -
SERt2r: L-serine reversible transport via proton symport | proton [extracellular space] + L-serine [extracellular space] ⇌ proton [cytosol] + L-serine [cytosol] | several | - | UGU_RS15400 or UGU_RS05635 | -
SHEMEabc: Siroheme transport via ABC system | ATP [cytosol] + Water [cytosol] + Siroheme [extracellular space] → ADP [cytosol] + proton [cytosol] + hydrogenphosphate [cytosol] + Siroheme [cytosol] | several | - | - | -
SO4t2: sulfate transport in via proton symport | proton [extracellular space] + sulfate [extracellular space] ⇌ proton [cytosol] + sulfate [cytosol] | several | - | - | -
SPMDabc: spermidine transport via ABC system | ATP [cytosol] + Water [cytosol] + Spermidine [extracellular space] → ADP [cytosol] + proton [cytosol] + hydrogenphosphate [cytosol] + Spermidine [cytosol] | several | 3.6.3.31 | UGU_RS12185 and unknown gene and UGU_RS12175 and UGU_RS12180 and unknown genes and UGU_RS12190 | -
SUCCt2r: succinate transport via proton symport | proton [extracellular space] + Succinate [extracellular space] ⇌ proton [cytosol] + Succinate [cytosol] | several | - | - | -
SUCpts: sucrose transport via PEP:Pyr PTS | Phosphoenolpyruvate [cytosol] + Sucrose [extracellular space] → Pyruvate [cytosol] + Sucrose 6-phosphate [cytosol] | several | 2.7.1.69 | UGU_RS05340 and unknown gene and UGU_RS12100 and UGU_RS05340 | -
THMDt2r: Thymidine Transport in via Proton Symport Reversible | proton [extracellular space] + Thymidine [extracellular space] ⇌ proton [cytosol] + Thymidine [cytosol] | several | - | UGU_RS09445 | -
THMDt4: Thymidine Transport in via Sodium Symport | Sodium [extracellular space] + Thymidine [extracellular space] → Sodium [cytosol] + Thymidine [cytosol] | several | - | UGU_RS08465 | -
THMabc: thiamine transport via ABC system | ATP [cytosol] + Water [cytosol] + Thiamin [extracellular space] → ADP [cytosol] + proton [cytosol] + hydrogenphosphate [cytosol] + Thiamin [cytosol] | several | - | - | -
THMtrbc: Thiamine Transprot (Passive - Red Blood Cell) | Thiamin [extracellular space] ⇌ Thiamin [cytosol] | several | - | - | -
TMAOt2r: Trimethylamine N-oxide transport via proton symport, reversible | proton [extracellular space] + Trimethylamine N-oxide [extracellular space] ⇌ proton [cytosol] + Trimethylamine N-oxide [cytosol] | several | - | - | -
TMAt2r: Trimethylamine transport via proton symport, reversible | proton [extracellular space] + trimethylamine [extracellular space] ⇌ proton [cytosol] + trimethylamine [cytosol] | several | - | - | -
TREpts: trehalose transport via PEP:Pyr PTS | Phosphoenolpyruvate [cytosol] + Trehalose [extracellular space] → Pyruvate [cytosol] + alpha,alpha-Trehalose 6-phosphate [cytosol] | several | 2.7.1.69 | UGU_RS12100 and UGU_RS09125 and unknown gene and UGU_RS09125 | -
URAt2: uracil transport in via proton symport | proton [extracellular space] + uracil [extracellular space] → proton [cytosol] + uracil [cytosol] | several | - | UGU_RS12665 | -
UREAt: Urea Transport via Facilitate Diffusion | Urea [extracellular space] ⇌ Urea [cytosol] | several | - | UGU_RS04890 | -
URIt2r: Uridine Transport in via Proton Symport Reversible | proton [extracellular space] + Uridine [extracellular space] ⇌ proton [cytosol] + Uridine [cytosol] | several | - | UGU_RS09445 | -
URIt4: Uridine Transport in via Sodium Symport | Sodium [extracellular space] + Uridine [extracellular space] → Sodium [cytosol] + Uridine [cytosol] | several | - | UGU_RS08465 | -
VALt2r: L-valine reversible transport via proton symport | proton [extracellular space] + L-valine [extracellular space] ⇌ proton [cytosol] + L-valine [cytosol] | several | - | UGU_RS08435 or UGU_RS13700 or UGU_RS07845 | -
VALt4: L-Valine Transport in via Sodium Symport | Sodium [extracellular space] + L-valine [extracellular space] → Sodium [cytosol] + L-valine [cytosol] | several | - | 1158523.3.1910_27.peg | -
XANt2: xanthine transport in via proton symport | proton [extracellular space] + Xanthine [extracellular space] → proton [cytosol] + Xanthine [cytosol] | several | - | 1158523.3.944.peg | -
ZNabc: zinc transport via ABC system | ATP [cytosol] + Water [cytosol] + Zinc [extracellular space] → ADP [cytosol] + proton [cytosol] + hydrogenphosphate [cytosol] + Zinc [cytosol] | several | 3.6.3.5 | unknown gene and UGU_RS14725 and UGU_RS14730 | -
r1144: Major Facilitator (Mfs) Tcdb:2.A.18.6.3 | L-glutamate [extracellular space] + Sodium [extracellular space] → L-glutamate [cytosol] + Sodium [cytosol] | several | - | UGU_RS05175 | -
r1421: Free Diffusion | formaldehyde [extracellular space] ⇌ formaldehyde [cytosol] | several | - | - | -
r2137: Major Facilitator(MFS) TCDB:2.A.1.14.6 | Chloride [extracellular space] ⇌ Chloride [cytosol] | several | - | - | -
t7ACZP: 7-Aminoclonazepam transport, reversible, hypothetical reaction | 7-Aminoclonazepam [extracellular space] ⇌ 7-Aminoclonazepam [cytosol] | several | - | - | -
tANZP: 7-Amino Nitrozepam transport, reversible, hypothetical reaction | 7-Amino Nitrozepam [extracellular space] ⇌ 7-Amino Nitrozepam [cytosol] | several | - | - | -
tCAP: Chloramphenicol transport, reversible, hypothetical reaction | Chloramphenicol [extracellular space] ⇌ Chloramphenicol [cytosol] | several | - | - | -
tCZP: Clonazepam transport, reversible, hypothetical reaction | Clonazepam [extracellular space] ⇌ Clonazepam [cytosol] | several | - | - | -
tNCAP: Nitrosochloramphenicol transport, reversible, hypothetical reaction | Nitrosochloramphenicol [extracellular space] ⇌ Nitrosochloramphenicol [cytosol] | several | - | - | -
tNZP: Nitrazepam transport, reversible, hypothetical reaction | Nitrazepam, Benzalin, Neozepam [extracellular space] ⇌ Nitrazepam, Benzalin, Neozepam [cytosol] | several | - | - | -
ADOCBLabc: Adenosylcobalamin transport via ABC system | Adenosylcobalamin [extracellular space] + ATP [cytosol] + Water [cytosol] → Adenosylcobalamin [cytosol] + ADP [cytosol] + proton [cytosol] + hydrogenphosphate [cytosol] | several | - | 1158523.3.1140_55.peg or 1158523.3.34_55.peg | -
CBLTDe: Release of B12 by SIMPle Diffusion | Adenosylcobalamin [cytosol] → Adenosylcobalamin [extracellular space] | several | - | - | -
CBL1abc: Cob(1)alamin transport via ABC system | ATP [cytosol] + Cob(I)alamin [extracellular space] + Water [cytosol] → ADP [cytosol] + Cob(I)alamin [cytosol] + proton [cytosol] + hydrogenphosphate [cytosol] | several | 3.6.3.33 | - | -
CBl1te: Cobalamin secretion | Cob(I)alamin [cytosol] → Cob(I)alamin [extracellular space] | several | - | - | -
Cuabc: Copper transport via ABC system | ATP [cytosol] + Cu2+ [extracellular space] + Water [cytosol] → ADP [cytosol] + Cu2+ [cytosol] + proton [cytosol] + hydrogenphosphate [cytosol] | several | 3.6.3.4 | UGU_RS06215 | -
Cut1: Copper export via ATPase | ATP [cytosol] + Cu2+ [cytosol] + Water [cytosol] → ADP [cytosol] + Cu2+ [extracellular space] + proton [cytosol] + hydrogenphosphate [cytosol] | several | 3.6.3, 3.6.3.4 | UGU_RS06215 | -
HKt: H+/K+ Gastric/Non-Gastric P-ATPase And ABC ATPase | ATP [cytosol] + Water [cytosol] + potassium [extracellular space] → ADP [cytosol] + proton [extracellular space] + potassium [cytosol] + hydrogenphosphate [cytosol] | several | 3.6.3.10, 3.6.3.12 | (UGU_RS07310 or UGU_RS17470) or (UGU_RS07305 or UGU_RS17475) or (UGU_RS17465 or UGU_RS07315) | -
Kt1r: potassium transport via uniport reversible (facilitated diffusion) | potassium [extracellular space] ⇌ potassium [cytosol] | several | - | - | -
Kt3: potassium proton antiporter irreversible | proton [extracellular space] + potassium [cytosol] → proton [cytosol] + potassium [extracellular space] | several | - | UGU_RS12120 | -
NH4t4: ammonium transport out via K+ antiport | potassium [cytosol] + Ammonium [extracellular space] → potassium [extracellular space] + Ammonium [cytosol] | several | - | UGU_RS17285 | -
MG2abc: magnesium transport via ABC system | ATP [cytosol] + Water [cytosol] + magnesium [extracellular space] → ADP [cytosol] + proton [cytosol] + magnesium [cytosol] + hydrogenphosphate [cytosol] | several | 3.6.3.2 | - | -
MGt5: magnesium transport in/out via permease (no H+) | magnesium [cytosol] ⇌ magnesium [extracellular space] | several | - | UGU_RS05185 or UGU_RS05335 | -
RIBABCte: D-ribose transport out via ABC system | ATP [cytosol] + Water [cytosol] + D-ribose [cytosol] → ADP [cytosol] + proton [cytosol] + hydrogenphosphate [cytosol] + D-ribose [extracellular space] | several | - | UGU_RS08255 and unknown genes | -
RIBabc: D-ribose transport via ABC system | ATP [cytosol] + Water [cytosol] + D-ribose [extracellular space] → ADP [cytosol] + proton [cytosol] + hydrogenphosphate [cytosol] + D-ribose [cytosol] | several | 3.6.3.17 | unknown genes and UGU_RS08255 and unknown gene) or UGU_RS08260 | -